AGORA2 Salmonella enterica subsp enterica serovar Muenchen str 08 1125: Folate metabolism
Organism: Salmonella enterica subsp enterica serovar Muenchen str 08 1125
28 reactions and 29 genes.

1. 4-amino-4-deoxychorismate synthase (ADCS), EC 2.6.1.85
   chorismate + L-glutamine -> 4-amino-4-deoxychorismate + L-glutamate  (cytosol)
   Genes: 1328334.3.3633_21.peg or 1328334.3.4116_22.peg
   MetaNetX MNXR30623

2. 4-aminobenzoate synthase (ADCL), EC 4.1.3.38
   4-amino-4-deoxychorismate -> 4-Aminobenzoate + H+ + Pyruvate  (cytosol)
   Genes: 1328334.3.3239.peg
   MetaNetX MNXR467

3. dihydropteroate synthase (DHPS), EC 2.5.1.15
   2-Amino-4-hydroxy-6-hydroxymethyl-7,8-dihydropteridine + 4-Aminobenzoate -> Dihydropteroate + H2O  (cytosol)
   Genes: (WP_000764711.1 or L098_RS23975) or WP_020438003.1
   MetaNetX MNXR1587

4. dihydrofolate synthase (DHFS), EC 6.3.2.12
   ATP + Dihydropteroate + L-glutamate -> ADP + 7,8-Dihydrofolate + H+ + phosphate  (cytosol)
   Genes: 1328334.3.1989_11_19.peg
   MetaNetX MNXR32670

5. dihydrofolate reductase (DHFOR2), EC 1.5.1.3
   7,8-Dihydrofolate + NADP+ <-> Folate + NADPH  (cytosol)
   Genes: L098_RS23300 or WP_000624379.1
   MetaNetX MNXR2269

6. Dihydrofolate Reductase (DHFR), EC 1.5.1.3
   7,8-Dihydrofolate + H+ + NADPH <-> NADP+ + 5,6,7,8-Tetrahydrofolate  (cytosol)
   Genes: 1328334.3.4795_12.peg
   Rhea 15012; KEGG R00939; MetaNetX MNXR97401

7. 5-Formyltetrahydrofolate:L-glutamate N-formiminotransferase (5MTHFGLUNFT)
   5-formyltetrahydrofolate(2-) + L-glutamate <-> H+ + N-Formyl-L-glutamate + 5,6,7,8-Tetrahydrofolate  (cytosol)
   Genes: WP_001285165.1 or L098_RS01610

8. TetrahydrofolateL-glutamate gamma-ligase (ADP-forming) (FPGS_tm), EC 6.3.2.17
   ATP + L-glutamate + 5,6,7,8-Tetrahydrofolate -> ADP + H+ + phosphate + Tetrahydrofolyl-[Glu](2)  (cytosol)
   Genes: 1328334.3.1989_11_19.peg
   MetaNetX MNXR82872

9. Glutamate formiminotransferase (EC 2.1.2.5) @ Glutamate formyltransferase (GLUFORT)
   5-Formiminotetrahydrofolate + L-glutamate <-> N-Formimidoyl-L-glutamate + H+ + 5,6,7,8-Tetrahydrofolate  (cytosol)
   Genes: WP_001285165.1 or L098_RS01610
   MetaNetX MNXR32839

10. Glycine Cleavage System (GLYCL), EC 2.1.2.10
   Glycine + NAD+ + 5,6,7,8-Tetrahydrofolate -> CO2 + 5,10-Methylenetetrahydrofolate + NADH + Ammonium  (cytosol)
   Genes: WP_001266937.1 or (L098_RS16995 or WP_001028593.1)
   MetaNetX MNXR83036

11. methylenetetrahydrofolate reductase NADPH2 (METFR), EC 1.5.1.20
   5-Methyltetrahydrofolate + NADP+ <-> 2 H+ + 5,10-Methylenetetrahydrofolate + NADPH  (cytosol)
   Genes: L098_RS00970 or WP_000007507.1
   MetaNetX MNXR3645

12. Methylenetetrahydrofolate Dehydrogenase (NADP) (MTHFD), EC 1.5.1.5
   5,10-Methylenetetrahydrofolate + NADP+ <-> 5,10-Methenyltetrahydrofolate + NADPH  (cytosol)
   Genes: L098_RS05390 and L098_RS05390
   Rhea 22815; KEGG R01220; MetaNetX MNXR101749

13. aminomethyltransferase (FOMETR)
   5-formyltetrahydrofolate(2-) + H+ <-> H2O + 5,10-Methenyltetrahydrofolate  (cytosol)
   Genes: L098_RS16995 or WP_001028593.1
   MetaNetX MNXR2272

14. Methenyltetrahydrofolate Cyclohydrolase (MTHFC), EC 3.5.4.9
   H2O + 5,10-Methenyltetrahydrofolate <-> 10-Formyltetrahydrofolate + H+  (cytosol)
   Genes: L098_RS05390 and L098_RS05390
   Rhea 23703; KEGG R01655; MetaNetX MNXR101748

15. Folylpolyglutamate Synthetase (10Fthf) (FPGS7), EC 6.3.2.17
   10-Formyltetrahydrofolate + ATP + 4 L-glutamate -> 10-formyltetrahydrofolate-[Glu](5) + ADP + 3 H2O + H+ + phosphate  (cytosol)
   Genes: L098_RS09615 and L098_RS09615
   MetaNetX MNXR81305

16. formyltetrahydrofolate deformylase (FTHFD), EC 3.5.1.10
   10-Formyltetrahydrofolate + H2O -> Formate + H+ + 5,6,7,8-Tetrahydrofolate  (cytosol)
   Genes: WP_001191156.1 or L098_RS12835
   MetaNetX MNXR2317

17. rxn03005 (THFHL)
   N2-Formyl-N1-(5-phospho-D-ribosyl)glycinamide + 2 H+ + 5,6,7,8-Tetrahydrofolate <-> N1-(5-Phospho-D-ribosyl)glycinamide + H2O + 5,10-Methenyltetrahydrofolate  (cytosol)
   Genes: L098_RS16995 or WP_001028593.1

18. dihydropteroate synthase (FOLD3), EC 2.5.1.15
   2-Amino-4-hydroxy-6-hydroxymethyl-7,8-dihydropteridine diphosphate + 4-Aminobenzoate -> Dihydropteroate + Diphosphate  (cytosol)
   Genes: 1328334.3.4933.peg
   MetaNetX MNXR69004

19. Meso-diaminopimelate D-dehydrogenase (DAPMDH), EC 1.4.1.16
   meso-2,6-Diaminoheptanedioate + H2O + NADP+ <-> H+ + L-2-Amino-6-oxopimelate + NADPH + Ammonium  (cytosol)
   Genes: 1328334.3.2454.peg
   MetaNetX MNXR93769

20. Dihydroneopterin triphosphate pyrophosphatase (DNTPPA), EC 3.6.1.-
   7,8-dihydroneopterin 3-triphosphate(4-) + H2O -> Dihydroneopterin monophosphate + H+ + Diphosphate  (cytosol)
   MetaNetX MNXR1717

21. Dihydroneopterin monophosphate dephosphorylase (DNMPPA), EC 3.6.1.-
   Dihydroneopterin monophosphate + H2O -> Dihydroneopterin + phosphate  (cytosol)
   MetaNetX MNXR1716

22. dihydroneopterin aldolase (DHNPA), EC 4.1.2.25
   Dihydroneopterin -> 2-Amino-4-hydroxy-6-hydroxymethyl-7,8-dihydropteridine + glycolaldehyde  (cytosol)
   Genes: 1328334.3.5032_7.peg
   MetaNetX MNXR1567

23. 2-amino-4-hydroxy-6-hydroxymethyldihydropteridine diphosphokinase (HPPK), EC 2.7.6.3
   2-Amino-4-hydroxy-6-hydroxymethyl-7,8-dihydropteridine + ATP -> 2-Amino-4-hydroxy-6-hydroxymethyl-7,8-dihydropteridine diphosphate + AMP + H+  (cytosol)
   Genes: 1328334.3.4682.peg
   MetaNetX MNXR55638

24. 5-Formethyltetrahydrofolate Cyclo-Ligase (FTHFCL), EC 6.3.3.2
   5-formyltetrahydrofolate(2-) + ATP -> ADP + 5,10-Methenyltetrahydrofolate + phosphate  (cytosol)
   Genes: (WP_001574944.1 or L098_RS12140) or WP_001263765.1
   Rhea 10491; KEGG R02301; MetaNetX MNXR99668

25. GTP 7, 8-8, 9-Dihydrolase (r0120), EC 3.5.4.16
   GTP + H2O -> Formamidopyrimidine nucleoside triphosphate  (cytosol)
   Genes: L098_RS22230
   MetaNetX MNXR2834

26. Formamidopyrimidine Nucleoside Triphosphate 7, 8-8, 9-Dihydrolase (r0775), EC 3.5.4.16
   Formamidopyrimidine nucleoside triphosphate + H2O -> 2,5-Diaminopyrimidine nucleoside triphosphate + Formate + H+  (cytosol)
   Genes: L098_RS22230
   MetaNetX MNXR85297

27. GTP 7, 8-8, 9-Dihydrolase (r0777), EC 3.5.4.16
   2,5-Diaminopyrimidine nucleoside triphosphate -> 2,5-Diamino-6-(5-triphosphoryl-3,4-trihydroxy-2-oxopentyl)- amino-4-oxopyrimidine  (cytosol)
   Genes: L098_RS22230
   MetaNetX MNXR74388

28. 2-Amino-4-Hydroxy-6- (Erythro-1, 2, 3-Trihydroxypropyl) Dihydropteridine Triphosphate 7, 8-8, 9-Dihydrolase (r0708), EC 3.5.4.16
   7,8-dihydroneopterin 3-triphosphate(4-) + H2O -> 2,5-Diamino-6-(5-triphosphoryl-3,4-trihydroxy-2-oxopentyl)- amino-4-oxopyrimidine  (cytosol)
   Genes: L098_RS22230
   MetaNetX MNXR74304

Genes: WP_001285165.1, L098_RS01610, 1328334.3.3239.peg, 1328334.3.3633_21.peg, 1328334.3.4116_22.peg, 1328334.3.2454.peg, L098_RS23300, WP_000624379.1, 1328334.3.4795_12.peg, 1328334.3.1989_11_19.peg, 1328334.3.5032_7.peg, WP_000764711.1, L098_RS23975, WP_020438003.1, 1328334.3.4933.peg, L098_RS16995, WP_001028593.1, L098_RS09615, WP_001574944.1, L098_RS12140, WP_001263765.1, WP_001191156.1, L098_RS12835, WP_001266937.1, 1328334.3.4682.peg, L098_RS00970, WP_000007507.1, L098_RS05390, L098_RS22230